E. coli iJR904 (bioasp/meneco-pp): Murein Biosynthesis
Organism: an organism or community that the file does not name
14 reactions.
The model file names no subsystems; reactions are grouped by the subsystem or pathway that their identifiers have in BiGG, VMH, KEGG or MetaCyc, so a group may be only a fragment of its pathway.

reaction | equation | compartment | EC | gene rule | PMID
MPTG: Murein polymerizing transglycosylase | 2 Undecaprenyl-diphospho-N-acetylmuramoyl-(N-acetylglucosamine)-L-ala-D-glu-meso-2,6-diaminopimeloyl-D-ala-D-ala [cytosol] → 2 H+ [cytosol] + 2 Undecaprenyl diphosphate [cytosol] + Two linked disacharide pentapeptide murein units (uncrosslinked, middle of chain) [periplasm] | several | - | - | -
MCTP1App: Murein crosslinking transpeptidase 1A:(A2pm->D-ala) (periplasm) | Two linked disacharide pentapeptide murein units (uncrosslinked, middle of chain) → Two disacharide linked murein units, pentapeptide crosslinked tetrapeptide (A2pm->D-ala) (middle of chain) + ala-D | periplasm | - | - | -
MDDCP1pp: Murein D,D-carboxypeptidase (murein5px4p) (periplasm) | H2O + Two disacharide linked murein units, pentapeptide crosslinked tetrapeptide (A2pm->D-ala) (middle of chain) → Two disacharide linked murein units, tetrapeptide corsslinked tetrapeptide (A2pm->D-ala) (middle of chain) + ala-D | periplasm | 3.4.16.4 | - | -
MLDCP1App: Murein L,D-carboxypeptidase (murein5px4p) (periplasm) | H2O + Two disacharide linked murein units, pentapeptide crosslinked tetrapeptide (A2pm->D-ala) (middle of chain) → D-Alanyl-D-alanine + Two disacharide linked murein units, tripeptide crosslinked tetrapeptide (A2pm->D-ala) (middle of chain) | periplasm | 3.4.17.13 | - | -
MCTP1Bpp: Murein crosslinking transpeptidase 1B:(A2pm->A2pm) (periplasm) | Two linked disacharide pentapeptide murein units (uncrosslinked, middle of chain) → D-Alanyl-D-alanine + Two disacharide linked murein units, pentapeptide corsslinked tripeptide (A2pm->A2pm) (middle of chain) | periplasm | - | - | -
MLDCP3App: Murein L,D-carboxypeptidase (murein5px3p) (periplasm) | H2O + Two disacharide linked murein units, pentapeptide corsslinked tripeptide (A2pm->A2pm) (middle of chain) → D-Alanyl-D-alanine + Two disacharide linked murein units, tripeptide crosslinked tripeptide (A2pm->A2pm) (middle of chain) | periplasm | 3.4.17.13 | - | -
MDDCP3pp: Murein D,D-carboxypeptidase (murein5p5p) (periplasm) | H2O + Two linked disacharide pentapeptide murein units (uncrosslinked, middle of chain) → Two linked disacharide pentapeptide and tetrapeptide murein units (uncrosslinked, middle of chain) + ala-D | periplasm | 3.4.16.4 | - | -
MDDCP4pp: Murein D,D-carboxypeptidase (murein5p4p) (periplasm) | H2O + Two linked disacharide pentapeptide and tetrapeptide murein units (uncrosslinked, middle of chain) → Two linked disacharide tetrapeptide murein units (uncrosslinked, middle of chain) + ala-D | periplasm | 3.4.16.4 | - | -
MLDCP1Bpp: Murein L,D-carboxypeptidase (murein4p4p) (periplasm) | H2O + Two linked disacharide tetrapeptide murein units (uncrosslinked, middle of chain) → Two linked disacharide tetrapeptide and tripeptide murein units (uncrosslinked, middle of chain) + ala-D | periplasm | 3.4.17.13 | - | -
MLDCP2Bpp: Murein L,D-carboxypeptidase (murein4p3p) (periplasm) | H2O + Two linked disacharide tetrapeptide and tripeptide murein units (uncrosslinked, middle of chain) → Two linked disacharide tripeptide murein units (uncrosslinked, middle of chain) + ala-D | periplasm | 3.4.17.13 | - | -
MLDCP2App: Murein L,D-carboxypeptidase (murein5p5p) (periplasm) | H2O + Two linked disacharide pentapeptide murein units (uncrosslinked, middle of chain) → D-Alanyl-D-alanine + Two linked disacharide pentapeptide and tripeptide murein units (uncrosslinked, middle of chain) | periplasm | 3.4.17.13 | - | -
MPTG2: Murein polymerizing transglycosylase 2 (three linked units) | Undecaprenyl-diphospho-N-acetylmuramoyl-(N-acetylglucosamine)-L-ala-D-glu-meso-2,6-diaminopimeloyl-D-ala-D-ala [cytosol] + Two linked disacharide pentapeptide murein units (uncrosslinked, middle of chain) [periplasm] → Three linked disacharide pentapeptide murein units (uncrosslinked, middle of chain) [periplasm] + H+ [cytosol] + Undecaprenyl diphosphate [cytosol] | several | - | - | -
MCTP2App: Murein crosslinking transpeptidase 1A:(A2pm->D-ala) (periplasm) | Three linked disacharide pentapeptide murein units (uncrosslinked, middle of chain) → Three disacharide linked murein units (pentapeptide crosslinked tetrapeptide (A2pm->D-ala) tetrapeptide corsslinked tetrapeptide (A2pm->D-ala)) (middle of chain) + 2 ala-D | periplasm | - | - | -
MDDCP2pp: Murein D,D-carboxypeptidase (murein5px4px4p) (periplasm) | H2O + Three disacharide linked murein units (pentapeptide crosslinked tetrapeptide (A2pm->D-ala) tetrapeptide corsslinked tetrapeptide (A2pm->D-ala)) (middle of chain) → Three disacharide linked murein units (tetrapeptide crosslinked tetrapeptide (A2pm->D-ala) & tetrapeptide corsslinked tetrapeptide (A2pm->D-ala)) (middle of chain) + ala-D | periplasm | 3.4.16.4 | - | -